Spodoptera littoralis pheromone biosynthesis in Nostoc punctiforme
Subsystem of Nostoc-punctiforme (paromita98/RECONSTRUCTION-OF-GENOME-SCALE-METABOLIC-MODEL), a genome-scale metabolic model of Nostoc punctiforme. It holds 35 reactions and 2 genes.

- 3-Hydroxypropanoyl-CoA ⇌ H2O + Acrylyl-CoA in the cytosol. 3-Hydroxypropionyl-CoA hydro-lyase (EC 4.2.1.116), no gene assigned.
- Acetyl-CoA + Myristoyl-CoA ⇌ CoA + 3-Oxopalmitoyl-CoA in the cytosol. myristoyl-CoA:acetylCoA C-myristoyltransferase (EC 2.3.1.16), no gene assigned.
- NAD + (S)-3-Hydroxyhexadecanoyl-CoA ⇌ H+ + NADH + 3-Oxopalmitoyl-CoA in the cytosol. (S)-3-Hydroxyhexadecanoyl-CoA:NAD+ oxidoreductase (EC 1.1.1.35), encoded by NC_010628_1_4313348_4312551.
- 3-Hydroxyisovaleryl-CoA ⇌ H2O + H+ + Dimethylacryloyl-CoA in the cytosol. 3-Hydroxyisopentyl-CoA hydro-lyase (EC 4.2.1.17), no gene assigned.
- (S)-3-Hydroxydodecanoyl-CoA ⇌ H2O + (2E)-Dodecenoyl-CoA in the cytosol. (S)-3-Hydroxydodecanoyl-CoA hydro-lyase (EC 4.2.1.17), no gene assigned.
- 2-methyl-3-hydroxy-butyryl-CoA ⇌ H2O + Tiglyl-CoA in the cytosol. (2S,3S)-3-Hydroxy-2-methylbutanoyl-CoA hydro-liase (EC 4.2.1.17), no gene assigned.
- H2O + H+ + Tiglyl-CoA ⇌ 3-Hydroxy-2-methyl-butyryl-CoA in the cytosol. Enoyl-CoA-hydratase-1 (EC 4.2.1.17), no gene assigned.
- H2O + Methacrylyl-CoA ⇌ (S)-3-Hydroxyisobutyryl-CoA in the cytosol. (S)-3-Hydroxyisobutyryl-CoA hydro-lyase (EC 4.2.1.17), no gene assigned.
- (S)-3-Hydroxyhexadecanoyl-CoA ⇌ H2O + (2E)-Hexadecenoyl-CoA in the cytosol. (S)-3-Hydroxyhexadecanoyl-CoA hydro-lyase (EC 4.2.1.17), no gene assigned.
- NAD + (S)-3-Hydroxydodecanoyl-CoA ⇌ H+ + NADH + 3-Oxododecanoyl-CoA in the cytosol. (S)-3-Hydroxydodecanoyl-CoA:NAD+ oxidoreductase (EC 1.1.1.35), encoded by NC_010628_1_4313348_4312551.
- NAD + (S)-Hydroxydecanoyl-CoA ⇌ H+ + NADH + 3-Oxodecanoyl-CoA in the cytosol. (S)-Hydroxydecanoyl-CoA:NAD+ oxidoreductase (EC 1.1.1.35), encoded by NC_010628_1_4313348_4312551.
- (S)-Hydroxydecanoyl-CoA ⇌ H2O + (2E)-Decenoyl-CoA in the cytosol. (S)-Hydroxydecanoyl-CoA hydro-lyase (EC 4.2.1.17), no gene assigned.
- NAD + (S)-Hydroxyoctanoyl-CoA ⇌ H+ + NADH + 3-Oxooctanoyl-CoA in the cytosol. (S)-Hydroxyoctanoyl-CoA:NAD+ oxidoreductase (EC 1.1.1.35), encoded by NC_010628_1_4313348_4312551.
- (S)-Hydroxyoctanoyl-CoA ⇌ H2O + (2E)-Octenoyl-CoA in the cytosol. (S)-Hydroxyoctanoyl-CoA hydro-lyase (EC 4.2.1.17), no gene assigned.
- NAD + (S)-Hydroxyhexanoyl-CoA ⇌ H+ + NADH + 3-Oxohexanoyl-CoA in the cytosol. (S)-Hydroxyhexanoyl-CoA:NAD+ oxidoreductase (EC 1.1.1.35), encoded by NC_010628_1_4313348_4312551.
- (S)-Hydroxyhexanoyl-CoA ⇌ H2O + (2E)-Hexenoyl-CoA in the cytosol. (S)-Hydroxyhexanoyl-CoA hydro-lyase (EC 4.2.1.17), no gene assigned.
- H2O + cis-2-Methyl-5-isopropylhexa-2,5-dienoyl-CoA ⇌ 3-Hydroxy-2,6-dimethyl-5-methylene-heptanoyl-CoA in the cytosol. cis-2-Methyl-5-isopropylhexa-2,5-dienoyl-CoA hydro-lyase (EC 4.2.1.17), no gene assigned.
- H2O + trans-2-Methyl-5-isopropylhexa-2,5-dienoyl-CoA ⇌ 3-Hydroxy-2,6-dimethyl-5-methylene-heptanoyl-CoA in the cytosol. trans-2-Methyl-5-isopropylhexa-2,5-dienoyl-CoA hydro-lyase (EC 4.2.1.17), no gene assigned.
- H2O + 5-Carboxy-2-pentenoyl-CoA ⇌ H+ + (3S)-3-Hydroxyadipyl-CoA in the cytosol. (3S)-3-hydroxyacyl-CoA hydro-lyase (EC 4.2.1.17), no gene assigned.
- NAD + (S)-3-Hydroxyacyl-CoA ⇌ H+ + NADH + 3-Oxoacyl-CoA in the cytosol. (3S)-3-Hydroxyacyl-CoA:NAD+ oxidoreductase (EC 1.1.1.35), encoded by NC_010628_1_4313348_4312551.
- (S)-3-Hydroxyacyl-CoA ⇌ H2O + trans-2-Enoyl-CoA in the cytosol. (3S)-3-Hydroxyacyl-CoA hydro-lyase (EC 4.2.1.17), no gene assigned.
- (R)-3-Hydroxyacyl-CoA ⇌ H2O + cis-2,3-Dehydroacyl-CoA in the cytosol. (3R)-3-Hydroxyacyl-CoA hydro-lyase (EC 4.2.1.17), no gene assigned.
- H+ + NADH + 3-Oxotetradecanoyl-CoA → NAD + (S)-3-Hydroxytetradecanoyl-CoA in the cytosol. (S)-3-Hydroxytetradecanoyl-CoA:NAD+ oxidoreductase (EC 1.1.1.35), encoded by NC_010628_1_4313348_4312551.
- (S)-3-Hydroxytetradecanoyl-CoA ⇌ H2O + (2E)-Tetradecenoyl-CoA in the cytosol. (S)-3-Hydroxytetradecanoyl-CoA hydro-lyase (EC 4.2.1.17), no gene assigned.
- 3-Hydroxy-OPC8-CoA ⇌ H2O + trans-2-Enoyl-OPC8-CoA in the cytosol. rxn07679 (EC 4.2.1.17), no gene assigned.
- NAD + 3-Hydroxy-OPC8-CoA ⇌ H+ + NADH + 3-Oxo-OPC8-CoA in the cytosol. rxn07680 (EC 1.1.1.35), encoded by NC_010628_1_4313348_4312551.
- 3-Hydroxy-OPC6-CoA ⇌ H2O + trans-2-Enoyl-OPC6-CoA in the cytosol. rxn07683 (EC 4.2.1.17), no gene assigned.
- NAD + 3-Hydroxy-OPC6-CoA ⇌ H+ + NADH + 3-Oxo-OPC6-CoA in the cytosol. rxn07684 (EC 1.1.1.35), encoded by NC_010628_1_4313348_4312551.
- 3-Hydroxy-OPC4-CoA ⇌ H2O + trans-2-Enoyl-OPC4-CoA in the cytosol. rxn07687 (EC 4.2.1.17), no gene assigned.
- NAD + 3-Hydroxy-OPC4-CoA ⇌ H+ + NADH + 3-Oxo-OPC4-CoA in the cytosol. rxn07688 (EC 1.1.1.35), encoded by NC_010628_1_4313348_4312551.
- NAD + (6Z,9Z,12Z,15Z,18Z,21Z)-3-Hydroxytetracosahexa-6,9,12,15,18,21- enoyl-CoA ⇌ H+ + NADH + (6Z,9Z,12Z,15Z,18Z,21Z)-3-Oxotetracosahexa-6,9,12,15,18,21-enoyl-CoA in the cytosol. rxn07726 (EC 1.1.1.35, 1.1.1.211), encoded by NC_010628_1_4313345_4312551.
- NAD + (6Z,9Z,12Z,15Z,18Z)-3-Hydroxytetracosapenta-6,9,12,15,18-enoyl-CoA ⇌ H+ + NADH + (6Z,9Z,12Z,15Z,18Z)-3-Oxotetracosapenta-6,9,12,15,18-enoyl-CoA in the cytosol. rxn07742 (EC 1.1.1.35, 1.1.1.211), encoded by NC_010628_1_4313345_4312551.
- H2O + (2E)-5-Methylhexa-2,4-dienoyl-CoA ⇌ 3-Hydroxy-5-methylhex-4-enoyl-CoA in the cytosol. 3-hydroxy-5-methylhex-4-enoyl-CoA hydro-lyase (EC 4.2.1.17), no gene assigned.
- (S)-3-Hydroxyoctadecanoyl-CoA ⇌ H2O + (2E)-Octadecenoyl-CoA in the cytosol. 3-hydroxyacyl-CoA dehydratase (3-hydroxyoctadecanoyl-CoA) (EC 4.2.1.17), no gene assigned.
- H2O + H+ + Methacrylyl-CoA ⇌ 3-Hydroxyisobutyryl-CoA in the cytosol. Enoyl-CoA hydratase (EC 4.2.1.17), no gene assigned.

Genes: NC_010628_1_4313348_4312551, NC_010628_1_4313345_4312551